Chlorocyclohexane and chlorobenzene degradation in Methylocystis bryophila
Subsystem of mbry_add_from_modelseed_3 (xinlia/BuildGEM), a genome-scale metabolic model of Methylocystis bryophila. It holds 7 reactions.
The model file names no subsystems; reactions are grouped by the subsystem or pathway that their identifiers have in BiGG, VMH, KEGG or MetaCyc, so a group may be only a fragment of its pathway.

reaction | equation | compartment | EC | gene rule | PMID
rxn04653_c0: 4-carboxymethylenebut-2-en-4-olide lactonohydrolase | trans-4-Carboxymethylenebut-2-en-4-olide + H2O => Maleylacetate + H+ | cytosol | 3.1.1.45 | - | -
rxn03599_c0: Chloroacetic acid halidohydrolase | Chloroacetic acid + H2O => Cl- + Glycolate + H+ | cytosol | 3.8.1.2, 3.8.1.3 | - | -
rxn04650_c0: 4-carboxymethylenebut-2-en-4-olide lactonohydrolase | 2,5-Dichloro-carboxymethylenebut-2-en-4-olide + H2O => 2,5-Dichloro-4-oxohex-2-enedioate + H+ | cytosol | 3.1.1.45 | - | -
rxn02747_c0: 4-Carboxymethylenebut-2-en-4-olide lactonohydrolase | 4-Carboxymethylenebut-2-en-4-olide + H2O => H+ + Maleylacetate | cytosol | 3.1.1.45 | - | -
rxn03801_c0: rxn03801 | cis-2-Chlorodienelactone + H2O => 2-Chloromaleylacetate + H+ | cytosol | 3.1.1.45 | - | -
rxn03800_c0: Protoanemonin lactonohydrolase | Protoanemonin + H2O => cis-Acetylacrylate + H+ | cytosol | 3.1.1.45 | - | -
rxn15998_c0: 2,3,5-trichlorodienelactone lactonohydrolase | 2,3,5-Trichlorodienelactone + H2O => 2,3,5-Trichloromaleylacetate + H+ | cytosol | 3.1.1.45 | - | -